dTDP-3-acetamido-alpha-D-fucose biosynthesis in an organism or community that the file does not name
Subsystem of Biosynthesis of various nucleotide sugars (AlexandruMihai18/Cellular-Signaling-Benchmark), a genome-scale metabolic model of an organism or community that the file does not name. It holds 3 reactions.
The model file names no subsystems; reactions are grouped by the subsystem or pathway that their identifiers have in BiGG, VMH, KEGG or MetaCyc, so a group may be only a fragment of its pathway.

1. rn:R09904
   dTDP-4-oxo-6-deoxy-D-glucose -> TDP-3-keto-6-deoxy--alphaD-galactose  (biosynthesis of various nucleotide sugars)
   KEGG R09904

2. rn:R09824
   TDP-3-keto-6-deoxy--alphaD-galactose -> dTDP-3-amino-3,6-dideoxy-alpha-D-galactopyranose  (biosynthesis of various nucleotide sugars)
   KEGG R09824

3. rn:R09873
   dTDP-3-amino-3,6-dideoxy-alpha-D-galactopyranose -> dTDP-3-N-acetyl-alpha-D-fucosamine  (biosynthesis of various nucleotide sugars)
   KEGG R09873